De Novo Triacylglycerol Biosynthesis TG(i-22:0/19:0/8:0) (PW166847)

Organism: Bos taurus
Category: Metabolic
Propagated by homology from PW042727

Description
A triglyceride (TG, triacylglycerol, TAG, or triacylglyceride) is an ester derived from glycerol and three fatty acids. Triglycerides are the main constituents of body fat in humans and other animals, as well as vegetable fat. They are also present in the blood to enable the bidirectional transference of adipose fat and blood glucose from the liver, and are a major component of human skin oils. (Wikipedia) De novo biosynthesis of triglycerides is also known as the phosphatidic acid pathway, and it is mainly associated with the liver and adipose tissue. All membrane-localized enzymes are coloured dark green in the image. First, dihydroxyacetone phosphate (or glycerone phosphate) from glycolysis is used by the cytosolic enzyme glycerol-3-phosphate dehydrogenase [NAD(+)] to synthesize sn-glycerol 3-phosphate. Second, the mitochondrial outer membrane enzyme glycerol-3-phosphate acyltransferase esterifies an acyl-group to the sn-1 position of sn-glycerol 3-phosphate to form 1-acyl-sn-glycerol 3-phosphate (lysophosphatidic acid or LPA). The next three steps are localized to the endoplasmic reticulum membrane. The enzyme 1-acyl-sn-glycerol-3-phosphate acyltransferase converts LPA into phosphatidic acid (1,2-diacyl-sn-glycerol 3-phosphate) by esterifying an acyl-group to the sn-2 position of the glycerol backbone. Next, magnesium-dependent phosphatidate phosphatase catalyzes the conversion of phosphatidic acid into diacylglycerol. Last, the enzyme diacylglycerol O-acyltransferase synthesizes triacylglycerol from diacylglycerol and a fatty acyl-CoA.

Reactions among these elements
1. Dihydroxyacetone phosphate + NADH => Glycerol 3-phosphate + NAD; enzyme: Glycerol-3-phosphate dehydrogenase [NAD(+)], cytoplasmic (GPD1)
2. Isodocosanoyl-CoA + Glycerol 3-phosphate => Coenzyme A + LysoPA(i-22:0/0:0); enzyme: Glycerol-3-phosphate acyltransferase (GNPAT)
3. LysoPA(i-22:0/0:0) + Nonadecanoyl-CoA => Coenzyme A + PA(i-22:0/19:0); enzyme: 1-Acyl-sn-glycerol-3-phosphate acyltransferase
4. PA(i-22:0/19:0) + Water => DG(i-22:0/19:0/0:0) + Phosphate; enzyme: Phosphatidate phosphatase
5. DG(i-22:0/19:0/0:0) + Octanoyl-CoA => TG(i-22:0/19:0/8:0) + Coenzyme A; enzyme: Diacylglycerol O-acyltransferase

Proteins
Glycerol-3-phosphate dehydrogenase [NAD(+)], cytoplasmic (GPD1, Q5EA88)

Metabolites
Coenzyme A; DG(i-22:0/19:0/0:0); Dihydroxyacetone phosphate; Glycerol 3-phosphate; Hydrogen Ion; Isodocosanoyl-CoA; LysoPA(i-22:0/0:0); NAD; NADH; Nonadecanoyl-CoA; Octanoyl-CoA; PA(i-22:0/19:0); Phosphate; TG(i-22:0/19:0/8:0); Water